One subsystem of Gut microbiome atlas model msp_0103, a genome-scale metabolic model of [Clostridium] innocuum (metagenomic species pangenome msp_0103): 4 reactions.
The model file names no subsystems; reactions are grouped by the subsystem or pathway that their identifiers have in BiGG, VMH, KEGG or MetaCyc, so a group may be only a fragment of its pathway.

1. Biotin:CoA ligase (AMP-forming), EC 6.2.1.11, 6.3.4.9, 6.3.4.10, 6.3.4.11, 6.3.4.15
   PPi + Biotinyl-5-AMP => ATP + H+ + BIOT  (cytosol)

2. 7,8-Diaminononanoate:carbon-dioxide cyclo-ligase, EC 6.3.3.3
   ATP + CO2 + 7-8-Diaminononanoate => ADP + Phosphate + 3 H+ + Dethiobiotin  (cytosol)

3. S-Adenosyl-L-methionine:8-amino-7-oxononanoate aminotransferase, EC 2.6.1.62
   7-8-Diaminononanoate + S-Adenosyl-4-methylthio-2-oxobutanoate => S-Adenosyl-L-methionine + 8-Amino-7-oxononanoate  (cytosol)

4. Biotinyl-5'-AMP:apo-[carboxylase] ligase (AMP-forming), EC 6.3.4.9, 6.3.4.10, 6.3.4.11, 6.3.4.15
   Biotinyl-5-AMP + Apo-[carboxylase] => AMP + Holo-[carboxylase]  (cytosol)

Subsystem: Biotin metabolism